Lactobacillus plantarum strain TMW 1.1623 (Tjmoutinho/Lactobacillus): Atrazine degradation
Organism: Lactiplantibacillus plantarum
4 reactions and 3 genes.
The model file names no subsystems; reactions are grouped by the subsystem or pathway that their identifiers have in BiGG, VMH, KEGG or MetaCyc, so a group may be only a fragment of its pathway.

1. rxn04779, EC 3.5.4.-
   H2O + H+ + Cyromazine <-> NH3 + N-Cyclopropylammeline  (cytosol)
   Genes: 1590_._472_._peg_._1803

2. rxn04780, EC 3.5.4.-
   H2O + H+ + N-Cyclopropylammeline <-> NH3 + N-Cyclopropylammelide  (cytosol)
   Genes: 1590_._472_._peg_._1803

3. rxn04781, EC 3.5.4.-
   H2O + H+ + N-Cyclopropylammelide <-> Cyanuric acid + Cyclopropylamine  (cytosol)
   Genes: 1590_._472_._peg_._1803

4. biuret amidohydrolase, EC 3.5.1.84
   H2O + Biuret <-> NH3 + Allophanate  (cytosol)
   Genes: 1590_._472_._peg_._1820 or 1590_._472_._peg_._2482